Phenylalanine, tyrosine and tryptophan biosynthesis - Burkholderia mallei SAVP1
KEGG pathway bmv00400
Organism: Burkholderia mallei SAVP1 (Prokaryotes > Bacteria > Betaproteobacteria > Burkholderia)
Genes are placed on KEGG's reference pathway by orthology. The organism may not use every step.
Class: Metabolism > Amino acid metabolism

## Shikimate pathway, phosphoenolpyruvate + erythrose-4P => chorismate (module M00022, complete in this genome)
Step 1: Phosphoenolpyruvate + D-Erythrose 4-phosphate => 2-Dehydro-3-deoxy-D-arabino-heptonate 7-phosphate. Phosphoenolpyruvate + D-Erythrose 4-phosphate + H2O <=> 2-Dehydro-3-deoxy-D-arabino-heptonate 7-phosphate + Orthophosphate (R01826, EC 2.5.1.54). Catalysed by 3-deoxy-7-phosphoheptulonate synthase: BMASAVP1_0386, aroG (BMASAVP1_A0486).
Step 2: 2-Dehydro-3-deoxy-D-arabino-heptonate 7-phosphate => 3-Dehydroquinate. 2-Dehydro-3-deoxy-D-arabino-heptonate 7-phosphate <=> 3-Dehydroquinate + Orthophosphate (R03083, EC 4.2.3.4). Catalysed by 3-dehydroquinate synthase: aroB (BMASAVP1_A3207).
Step 3: 3-Dehydroquinate <=> 3-Dehydroshikimate. 3-Dehydroquinate <=> 3-Dehydroshikimate + H2O (R03084, EC 4.2.1.10). Catalysed by 3-dehydroquinate dehydratase II: aroQ-1 (BMASAVP1_A0421), aroQ-2 (BMASAVP1_1753).
Step 4: 3-Dehydroshikimate <=> Shikimate. Shikimate + NADP+ <=> 3-Dehydroshikimate + NADPH + H+ (R02413, EC 1.1.1.25). Catalysed by shikimate dehydrogenase: aroE (BMASAVP1_A0414).
Step 5: Shikimate => Shikimate 3-phosphate. ATP + Shikimate <=> ADP + Shikimate 3-phosphate (R02412, EC 2.7.1.71). Catalysed by shikimate kinase: aroK (BMASAVP1_A3206).
Step 6: Shikimate 3-phosphate <=> 5-O-(1-Carboxyvinyl)-3-phosphoshikimate. Phosphoenolpyruvate + Shikimate 3-phosphate <=> Orthophosphate + 5-O-(1-Carboxyvinyl)-3-phosphoshikimate (R03460, EC 2.5.1.19). Catalysed by 3-phosphoshikimate 1-carboxyvinyltransferase: aroA (BMASAVP1_A2711), BMASAVP1_A2710, BMASAVP1_A2574.
Step 7: 5-O-(1-Carboxyvinyl)-3-phosphoshikimate => Chorismate. 5-O-(1-Carboxyvinyl)-3-phosphoshikimate <=> Chorismate + Orthophosphate (R01714, EC 4.2.3.5). Catalysed by chorismate synthase: aroC (BMASAVP1_A1481).

## Tryptophan biosynthesis, chorismate => tryptophan (module M00023, complete in this genome)
Step 1: Chorismate => Anthranilate. Chorismate + Ammonia <=> Anthranilate + Pyruvate + H2O (R00985, EC 4.1.3.27). Catalysed by anthranilate synthase component I: trpE (BMASAVP1_0644); anthranilate synthase component II: trpG (BMASAVP1_0645). Alternatively: Chorismate + L-Glutamine <=> Anthranilate + Pyruvate + L-Glutamate (R00986, EC 4.1.3.27). Catalysed by anthranilate synthase component I: trpE; anthranilate synthase component II: trpG.
Step 2: Anthranilate <=> N-(5-Phospho-D-ribosyl)anthranilate. N-(5-Phospho-D-ribosyl)anthranilate + Diphosphate <=> Anthranilate + 5-Phospho-alpha-D-ribose 1-diphosphate (R01073, EC 2.4.2.18). Catalysed by anthranilate phosphoribosyltransferase: trpD (BMASAVP1_0646).
Step 3: N-(5-Phospho-D-ribosyl)anthranilate <=> 1-(2-Carboxyphenylamino)-1-deoxy-D-ribulose 5-phosphate (R03509, EC 5.3.1.24). Catalysed by phosphoribosylanthranilate isomerase: trpF (BMASAVP1_1648).
Step 4: 1-(2-Carboxyphenylamino)-1-deoxy-D-ribulose 5-phosphate <=> Indoleglycerol phosphate. 1-(2-Carboxyphenylamino)-1-deoxy-D-ribulose 5-phosphate <=> Indoleglycerol phosphate + CO2 + H2O (R03508, EC 4.1.1.48). Catalysed by indole-3-glycerol phosphate synthase: trpC (BMASAVP1_0647).
Step 5: Indoleglycerol phosphate <=> L-Tryptophan. L-Serine + Indoleglycerol phosphate <=> L-Tryptophan + D-Glyceraldehyde 3-phosphate + H2O (R02722, EC 4.2.1.20). Catalysed by tryptophan synthase alpha chain: trpA (BMASAVP1_1651); tryptophan synthase beta chain: trpB (BMASAVP1_1649).

## Phenylalanine biosynthesis, chorismate => phenylpyruvate => phenylalanine (module M00024, complete in this genome)
Step 1: Chorismate <=> Prephenate (R01715, EC 5.4.99.5). Catalysed by chorismate mutase: aroQ (BMASAVP1_A2635); chorismate mutase / prephenate dehydratase: pheA (BMASAVP1_A2575).
Step 2: Prephenate => Phenylpyruvate. Prephenate <=> Phenylpyruvate + H2O + CO2 (R01373, EC 4.2.1.51, 4.2.1.91). Catalysed by cyclohexadienyl dehydratase: pheC (BMASAVP1_A3350); chorismate mutase / prephenate dehydratase: pheA.
Step 3: Phenylpyruvate <=> L-Phenylalanine. L-Phenylalanine + 2-Oxoglutarate <=> Phenylpyruvate + L-Glutamate (R00694, EC 2.6.1.57, 2.6.1.9). Catalysed by histidinol-phosphate aminotransferase: hisC-1 (BMASAVP1_A3240), BMASAVP1_A1561, hisC-2 (BMASAVP1_A0091); aromatic-amino-acid transaminase: tyrB-2 (BMASAVP1_1738).

## Further reactions
* 3-(4-Hydroxyphenyl)pyruvate <=> L-Tyrosine. L-Tyrosine + 2-Oxoglutarate <=> 3-(4-Hydroxyphenyl)pyruvate + L-Glutamate (R00734, EC 2.6.1.57, 2.6.1.9). Catalysed by histidinol-phosphate aminotransferase: hisC-1, BMASAVP1_A1561, hisC-2; aromatic-amino-acid transaminase: tyrB-2.
* Prephenate => L-Arogenate. Oxaloacetate + L-Arogenate <=> L-Aspartate + Prephenate (R01731, EC 2.6.1.57). Catalysed by aromatic-amino-acid transaminase: tyrB-2.
* L-Arogenate => L-Phenylalanine. L-Arogenate <=> L-Phenylalanine + H2O + CO2 (R00691, EC 4.2.1.51, 4.2.1.91). Catalysed by cyclohexadienyl dehydratase: pheC; chorismate mutase / prephenate dehydratase: pheA.
* 3-Dehydroshikimate => 3,4-Dihydroxybenzoate. 3-Dehydroshikimate <=> 3,4-Dihydroxybenzoate + H2O (R01627, EC 4.2.1.118). Catalysed by 3-dehydroshikimate dehydratase: BMASAVP1_1752.
* Shikimate <=> 3-Dehydroshikimate. Shikimate + NAD+ <=> 3-Dehydroshikimate + NADH + H+ (R06847, EC 1.1.1.24). Catalysed by quinate/shikimate dehydrogenase (NAD+): BMASAVP1_1754.
* Indoleglycerol phosphate <=> Indole. Indoleglycerol phosphate <=> Indole + D-Glyceraldehyde 3-phosphate (R02340, EC 4.2.1.20). Catalysed by tryptophan synthase alpha chain: trpA; tryptophan synthase beta chain: trpB.
* Indole => L-Tryptophan. L-Serine + Indole <=> L-Tryptophan + H2O (R00674, EC 4.2.1.20). Catalysed by tryptophan synthase alpha chain: trpA; tryptophan synthase beta chain: trpB.
* L-Phenylalanine => L-Tyrosine. Tetrahydrobiopterin + L-Phenylalanine + Oxygen <=> Dihydrobiopterin + L-Tyrosine + H2O (R01795, EC 1.14.16.1). Catalysed by phenylalanine-4-hydroxylase: phhA (BMASAVP1_A3383).
* Quinate <=> 3-Dehydroquinate. Quinate + NAD+ <=> 3-Dehydroquinate + NADH + H+ (R01872, EC 1.1.1.24). Catalysed by quinate/shikimate dehydrogenase (NAD+): BMASAVP1_1754.

## Modules complete in this genome
* Shikimate pathway, phosphoenolpyruvate + erythrose-4P => chorismate (M00022)
* Tryptophan biosynthesis, chorismate => tryptophan (M00023)
* Phenylalanine biosynthesis, chorismate => phenylpyruvate => phenylalanine (M00024)
